m9-EX_pyr_e5.0-EX_ura_e6.67Context_Model (extrevaro/e-merlin): genome-scale metabolic model of Escherichia coli str. K-12 substr. MG1655
File m9-EX_pyr_e5.0-EX_ura_e6.67Context_Model.xml in the GitHub repository extrevaro/e-merlin.

The model has 1212 reactions, 1805 metabolites and 782 genes. Metabolites by compartment: cytosol 1039, periplasm 442, extracellular space 324.
The model file names no subsystems; reactions are grouped by the subsystem or pathway that their identifiers have in BiGG, VMH, KEGG or MetaCyc, so a group may be only a fragment of its pathway.

Subsystems (reactions, genes):
- Transport, Outer Membrane Porin: 270, 7
- Transport, Inner Membrane: 149, 135
- Cofactor and Prosthetic Group Biosynthesis: 148, 134
- Alternate Carbon Metabolism: 85, 94
- Nucleotide Salvage Pathway: 76, 50
- Cell Envelope Biosynthesis: 58, 35
- Exchange and demand reactions: 50, 0
- Lipopolysaccharide Biosynthesis / Recycling: 42, 41
- Glycerophospholipid metabolism: 41, 13
- Inorganic Ion Transport and Metabolism: 40, 38
- Membrane Lipid Metabolism: 37, 12
- Transport, Outer Membrane: 22, 14
- Glycolysis / Gluconeogenesis: 16, 26
- Threonine and Lysine Metabolism: 15, 17
- Oxidative Phosphorylation: 15, 27
- Tyrosine, Tryptophan, and Phenylalanine Metabolism: 14, 18
- Arginine and proline metabolism: 13, 11
- Murein Biosynthesis: 12, 10
- Citric Acid Cycle: 11, 15
- Histidine metabolism: 10, 9
- Pentose phosphate pathway: 10, 13
- Valine, leucine, and isoleucine metabolism: 9, 9
- Pyruvate metabolism: 8, 21
- Methionine Metabolism: 8, 10
- Purine and Pyrimidine Biosynthesis: 6, 5
- Alanine and Aspartate Metabolism: 6, 8
- Murein Recycling: 5, 5
- Folate Metabolism: 5, 3
- Glycine and Serine Metabolism: 5, 8
- Nitrogen metabolism: 4, 6
- Methylglyoxal Metabolism: 4, 7
- Cysteine Metabolism: 4, 10
- Intracellular demand: 3, 0
- Biomass and maintenance functions: 3, 2
- Glutamate metabolism: 2, 3
- Anaplerotic Reactions: 2, 2
- Benzoate degradation: 1, 1
- Glyoxylate Metabolism: 1, 1
- Butanoate metabolism: 1, 2
- Reactions with no subsystem: 1, 4

Biomass reaction E. coli biomass objective function (iJO1366) - WT - with 53.95 GAM estimate: 0.000223 10-Formyltetrahydrofolate [cytosol] + 0.000223 2-Demethylmenaquinol 8 [cytosol] + 2.5e-05 [2Fe-2S] iron-sulfur cluster [cytosol] + 0.000248 [4Fe-4S] iron-sulfur cluster [cytosol] + 0.000223 5-Methyltetrahydrofolate [cytosol] + 0.000279 Acetyl-CoA [cytosol] + 0.000223 Adenosylcobalamin [cytosol] + 0.499149 L-Alanine [cytosol] + 0.000223 S-Adenosyl-L-methionine [cytosol] + 0.28742 L-Arginine [cytosol] + 0.234232 L-Asparagine [cytosol] + 0.234232 L-Aspartate [cytosol] + 54.12 ATP C10H12N5O13P3 [cytosol] + 0.000116 Bis-molybdopterin guanine dinucleotide [cytosol] + 2e-06 Biotin [cytosol] + 0.004952 Calcium [cytosol] + 0.000223 Chorismate [cytosol] + 0.004952 Chloride [cytosol] + 0.002944 Cardiolipin (tetrahexadecanoyl, n-C16:0) [periplasm] + 0.00229 Cardiolipin (tetrahexadec-9-enoyl, n-C16:1) [periplasm] + 0.00118 Cardiolipin (tetraoctadec-11-enoyl, n-C18:1) [periplasm] + 0.000168 Coenzyme A [cytosol] + 2.4e-05 Co2+ [cytosol] + 0.008151 Core oligosaccharide lipid A [extracellular space] + 0.129799 CTP C9H12N3O14P3 [cytosol] + 0.000674 Copper [cytosol] + 0.088988 L-Cysteine [cytosol] + 0.024805 DATP C10H12N5O12P3 [cytosol] + 0.025612 DCTP C9H12N3O13P3 [cytosol] + 0.025612 DGTP C10H12N5O13P3 [cytosol] + 0.024805 DTTP C10H13N2O14P3 [cytosol] + 0.000223 Enterochelin [cytosol] + 0.000223 Flavin adenine dinucleotide oxidized [cytosol] + 0.006388 Fe2+ [cytosol] + 0.007428 Iron (Fe3+) [cytosol] + 0.255712 L-Glutamine [cytosol] + 0.255712 L-Glutamate [cytosol] + 0.595297 Glycine [cytosol] + 0.154187 Glycogen C6H10O5 [cytosol] + 0.000223 Reduced glutathione [cytosol] + 0.209121 GTP C10H12N5O14P3 [cytosol] + 48.7529 H2O [cytosol] + 0.000223 Heme O C49H56FeN4O5 [cytosol] + 0.092056 L-Histidine [cytosol] + 0.282306 L-Isoleucine [cytosol] + 0.18569 Potassium [cytosol] + 0.437778 L-Leucine [cytosol] + 3e-06 Lipoate (protein bound) [cytosol] + 0.333448 L-Lysine [cytosol] + 3.1e-05 Malonyl CoA C24H33N7O19P3S [cytosol] + 0.149336 L-Methionine [cytosol] + 0.008253 Magnesium [cytosol] + 0.000223 5,10-Methylenetetrahydrofolate [cytosol] + 0.000658 Manganese [cytosol] + 7e-06 Molybdate [cytosol] + 7e-06 Molybdopterin cytosine dinucleotide [cytosol] + 7e-06 Molybdopterin guanine dinucleotide [cytosol] + 0.000223 Menaquinol 8 [cytosol] + 0.001345 Two linked disacharide tripeptide murein units (uncrosslinked, middle of chain) [periplasm] + 0.000605 Two disacharide linked murein units, tripeptide crosslinked tetrapeptide (A2pm->D-ala) (middle of chain) [periplasm] + 0.005381 Two linked disacharide tetrapeptide murein units (uncrosslinked, middle of chain) [periplasm] + 0.005448 Two disacharide linked murein units, tetrapeptide corsslinked tetrapeptide (A2pm->D-ala) (middle of chain) [periplasm] + 0.000673 Three disacharide linked murein units (tetrapeptide crosslinked tetrapeptide (A2pm->D-ala) & tetrapeptide corsslinked tetrapeptide (A2pm->D-ala)) (middle of chain) [periplasm] + 0.001787 Nicotinamide adenine dinucleotide [cytosol] + 4.5e-05 Nicotinamide adenine dinucleotide - reduced [cytosol] + 0.000112 Nicotinamide adenine dinucleotide phosphate [cytosol] + 0.000335 Nicotinamide adenine dinucleotide phosphate - reduced [cytosol] + 0.012379 Ammonium [cytosol] + 0.000307 Nickel [cytosol] + 0.012366 Phosphatidylethanolamine (dihexadecanoyl, n-C16:0) [cytosol] + 0.031798 Phosphatidylethanolamine (dihexadecanoyl, n-C16:0) [periplasm] + 0.009618 Phosphatidylethanolamine (dihexadec-9enoyl, n-C16:1) [cytosol] + 0.024732 Phosphatidylethanolamine (dihexadec-9enoyl, n-C16:1) [periplasm] + 0.004957 Phosphatidylethanolamine (dioctadec-11-enoyl, n-C18:1) [cytosol] + 0.012747 Phosphatidylethanolamine (dioctadec-11-enoyl, n-C18:1) [periplasm] + 0.005707 Phosphatidylglycerol (dihexadecanoyl, n-C16:0) [cytosol] + 0.004892 Phosphatidylglycerol (dihexadecanoyl, n-C16:0) [periplasm] + 0.004439 Phosphatidylglycerol (dihexadec-9-enoyl, n-C16:1) [cytosol] + 0.003805 Phosphatidylglycerol (dihexadec-9-enoyl, n-C16:1) [periplasm] + 0.002288 Phosphatidylglycerol (dioctadec-11-enoyl, n-C18:1) [cytosol] + 0.001961 Phosphatidylglycerol (dioctadec-11-enoyl, n-C18:1) [periplasm] + 0.180021 L-Phenylalanine [cytosol] + 0.000223 Protoheme C34H30FeN4O4 [cytosol] + 0.214798 L-Proline [cytosol] + 0.03327 Putrescine [cytosol] + 0.000223 Pyridoxal 5'-phosphate [cytosol] + 0.000223 Ubiquinol-8 [cytosol] + 0.000223 Riboflavin C17H20N4O6 [cytosol] + 0.209684 L-Serine [cytosol] + 0.000223 Siroheme C42H36FeN4O16 [cytosol] + 0.004126 Sulfate [cytosol] + 0.006744 Spermidine [cytosol] + 9.8e-05 Succinyl-CoA [cytosol] + 0.000223 5,6,7,8-Tetrahydrofolate [cytosol] + 0.000223 Thiamine diphosphate [cytosol] + 0.246506 L-Threonine [cytosol] + 0.055234 L-Tryptophan [cytosol] + 0.133993 L-Tyrosine [cytosol] + 5.5e-05 Undecaprenyl diphosphate [cytosol] + 0.140101 UTP C9H11N2O15P3 [cytosol] + 0.411184 L-Valine [cytosol] + 0.000324 Zinc [cytosol] => 53.95 ADP C10H12N5O10P2 [cytosol] + 53.95 H+ [cytosol] + 53.9459 Phosphate [cytosol] + 0.749831 Diphosphate [cytosol]